293387.0 (lanl/friendlyNets): One carbon pool by folate
Organism: Bacillus altitudinis
9 reactions and 8 genes.
The model file names no subsystems; reactions are grouped by the subsystem or pathway that their identifiers have in BiGG, VMH, KEGG or MetaCyc, so a group may be only a fragment of its pathway.

reaction | equation | compartment | EC | gene rule | PMID
5-methyltetrahydrofolate:NADP+ oxidoreductase | 5-Methyltetrahydrofolate + NADP ⇌ 5-10-Methylenetetrahydrofolate + NADPH + H+ | cytosol | 1.5.1.20 | WP_048002555.1 | -
5,10-methylenetetrahydrofolate:NADP+ oxidoreductase | NADP + 5-10-Methylenetetrahydrofolate ⇌ 5-10-Methenyltetrahydrofolate + NADPH | cytosol | 1.5.1.5 | WP_007501171.1 | -
5,10-Methenyltetrahydrofolate 5-hydrolase(decyclizing) | H2O + 5-10-Methenyltetrahydrofolate ⇌ H+ + 10-Formyltetrahydrofolate | cytosol | 3.5.4.9 | WP_007501171.1 | -
rxn03005 | N-Formyl-GAR + 2 H+ + Tetrahydrofolate ⇌ GAR + H2O + 5-10-Methenyltetrahydrofolate | cytosol | 2.1.2.2 | purN | -
S-Aminomethyldihydrolipoylprotein:(6S)-tetrahydrofolate aminomethyltransferase (ammonia-forming) | H2O + 5-10-Methenyltetrahydrofolate ⇌ H+ + 5-Formyltetrahydrofolate | cytosol | 2.1.2.10 | glyA | -
5-Formyltetrahydrofolate cyclo-ligase (ADP-forming) | 5-Formyltetrahydrofolate + ATP → ADP + Phosphate + 5-10-Methenyltetrahydrofolate | cytosol | 6.3.3.2 | WP_136944809.1 | -
Formate:tetrahydrofolate ligase (ADP-forming) | ATP + Formate + Tetrahydrofolate → ADP + Phosphate + 10-Formyltetrahydrofolate | cytosol | 6.3.4.3 | WP_017359707.1 | -
5,6,7,8-Tetrahydrofolate:NADP+ oxidoreductase | NADP + Tetrahydrofolate ⇌ NADPH + H+ + Dihydrofolate | cytosol | 1.5.1.3 | WP_270109306.1 or WP_017359700.1 | -
Dihydrofolate:NADP+ oxidoreductase | Dihydrofolate + NADP ⇌ Folate + NADPH + H+ | cytosol | 1.5.1.3 | WP_270109306.1 or WP_017359700.1 | -

Genes: WP_048002555.1, WP_007501171.1, WP_136944809.1, WP_017359707.1, purN, glyA, WP_270109306.1, WP_017359700.1